Organism: Bos taurus
Category: Metabolic
Propagated by homology from PW021741

## Summary
A triglyceride (TG, triacylglycerol, TAG, or triacylglyceride) is an ester derived from glycerol and three fatty acids. Triglycerides are the main constituents of body fat in humans and other animals, as well as vegetable fat. They are also present in the blood to enable the bidirectional transference of adipose fat and blood glucose from the liver, and are a major component of human skin oils (Wikipedia). De novo biosynthesis of triglycerides is also known as the phosphatidic acid pathway, and it is mainly associated with the liver and adipose tissue. All membrane-localized enzymes are coloured dark green in the image. First, dihydroxyacetone phosphate (or glycerone phosphate) from glycolysis is used by the cytosolic enzyme glycerol-3-phosphate dehydrogenase [NAD(+)] to synthesize sn-glycerol 3-phosphate. Second, the mitochondrial outer membrane enzyme glycerol-3-phosphate acyltransferase esterifies an acyl-group to the sn-1 position of sn-glycerol 3-phosphate to form 1-acyl-sn-glycerol 3-phosphate (lysophosphatidic acid or LPA). The next three steps are localized to the endoplasmic reticulum membrane. The enzyme 1-acyl-sn-glycerol-3-phosphate acyltransferase converts LPA into phosphatidic acid (1,2-diacyl-sn-glycerol 3-phosphate) by esterifying an acyl-group to the sn-2 position of the glycerol backbone. Next, magnesium-dependent phosphatidate phosphatase catalyzes the conversion of phosphatidic acid into diacylglycerol. Last, the enzyme diacylglycerol O-acyltransferase synthesizes triacylglycerol from diacylglycerol and a fatty acyl-CoA.

## Steps
1. NADH + Dihydroxyacetone phosphate + Hydrogen Ion => NAD + Glycerol 3-phosphate; enzyme: Glycerol-3-phosphate dehydrogenase [NAD(+)], cytoplasmic (GPD1)
2. Myristoleoyl-CoA + Glycerol 3-phosphate => Coenzyme A + LPA(14:1(9Z)/0:0); enzyme: Dihydroxyacetone phosphate acyltransferase (GNPAT)
3. Transport: LPA(14:1(9Z)/0:0) [Mitochondrial Outer Membrane] => LPA(14:1(9Z)/0:0) [Endoplasmic Reticulum Membrane]
4. Gondoyl-CoA + LPA(14:1(9Z)/0:0) => Coenzyme A + PA(14:1(9Z)/20:1(11Z)); enzyme: 1-acyl-sn-glycerol-3-phosphate acyltransferase alpha (AGPAT1)
5. Water + PA(14:1(9Z)/20:1(11Z)) => DG(14:1(9Z)/20:1(11Z)/0:0) + Phosphate; enzyme: Lipin 1 (LPIN1)
6. DG(14:1(9Z)/20:1(11Z)/0:0) + Nervonoyl-CoA => Coenzyme A + TG(14:1(9Z)/20:1(11Z)/24:1(15Z)); enzyme: Diacylglycerol O-acyltransferase 1 (DGAT1)

## Linked pathways
Glycolysis via Dihydroxyacetone phosphate

## Proteins
Glycerol-3-phosphate dehydrogenase [NAD(+)], cytoplasmic (GPD1, Q5EA88); Dihydroxyacetone phosphate acyltransferase (GNPAT, A4IF87); Lipin 1 (LPIN1, E1BPE8); Diacylglycerol O-acyltransferase 1 (DGAT1, Q8MK44); 1-acyl-sn-glycerol-3-phosphate acyltransferase alpha (AGPAT1, Q95JH2)

## Metabolites
Coenzyme A; DG(14:1(9Z)/20:1(11Z)/0:0); Dihydroxyacetone phosphate; Glycerol 3-phosphate; Gondoyl-CoA; Hydrogen Ion; LPA(14:1(9Z)/0:0); Myristoleoyl-CoA; NAD; NADH; Nervonoyl-CoA; PA(14:1(9Z)/20:1(11Z)); Phosphate; TG(14:1(9Z)/20:1(11Z)/24:1(15Z)); Water

## References
PMID 8944226

Pathway: De Novo Triacylglycerol Biosynthesis TG(14:1(9Z)/20:1(11Z)/24:1(15Z)) (SMP0073372, PW074388)